One subsystem of KB1 (AGStecher/OMM12-Resource), a genome-scale metabolic model of Enterococcus faecalis: 3 reactions and 2 genes.

reaction | equation | compartment | EC | gene rule | PMID
S-Adenosyl-L-methionine:caffeoyl-CoA 3-O-methyltransferase | S-Adenosyl-L-methionine + Caffeoyl-CoA <=> H+ + S-Adenosyl-homocysteine + Feruloyl-CoA | cytosol | 2.1.1.104 | QQR11178_1 | -
S-adenosyl-L-methionine:caffeoyl-CoA 3-O-methyltransferase | S-Adenosyl-L-methionine + 5-Hydroxyferuloyl-CoA <=> 2 H+ + S-Adenosyl-homocysteine + Sinapoyl-CoA | cytosol | 2.1.1.104 | QQR11178_1 | -
Ferulate:CoA ligase (AMP-forming) | ATP + CoA + Ferulate => PPi + H+ + AMP + Feruloyl-CoA | cytosol | 6.2.1.34 | QQR13478_1 | -

Genes: QQR11178_1, QQR13478_1

Subsystem: phenylpropanoid biosynthesis